A KEGG organism pathway
Organism: Rickettsia prowazekii Katsinyian (Prokaryotes > Bacteria > Alphaproteobacteria > Rickettsia)
Derived from the reference map by orthology, which does not show that the pathway is active here.

## Reactions
- L-Selenomethionine => Selenomethionyl-tRNA(Met). ATP + L-Selenomethionine + tRNA(Met) <=> AMP + Diphosphate + Selenomethionyl-tRNA(Met) (R04773, EC 6.1.1.10). Catalysed by methionyl-tRNA synthetase: M9Y_03285.
- Selenite => Hydrogen selenide. Hydrogen selenide + 3 NADP+ + 3 H2O <=> Selenite + 3 NADPH + 5 H+ (R03596, EC 1.8.1.9). Catalysed by thioredoxin reductase (NADPH): M9Y_02170, M9Y_02485.
- Methylselenic acid => Methaneselenol. 2 NADPH + 2 H+ + Methylselenic acid <=> 2 NADP+ + 2 H2O + Methaneselenol (R09372, EC 1.8.1.9). Catalysed by thioredoxin reductase (NADPH): M9Y_02170, M9Y_02485.

This pathway is Selenocompound metabolism - Rickettsia prowazekii Katsinyian.
KEGG pathway rps00450
Class: Metabolism > Metabolism of other amino acids
